One subsystem of KBase model GCF_000183405.1, a genome-scale metabolic model of Calditerrivibrio nitroreducens DSM 19672: 6 reactions and 4 genes.
The model file names no subsystems; reactions are grouped by the subsystem or pathway that their identifiers have in BiGG, VMH, KEGG or MetaCyc, so a group may be only a fragment of its pathway.

1. ATP:propanoate adenylyltransferase, EC 6.2.1.1, 6.2.1.17
   PPi + Propionyladenylate => ATP + Propionate  (cytosol)
   Genes: CALNI_RS04325 and CALNI_RS01435

2. Propanoate:CoA ligase (ADP-forming), EC 6.2.1.13
   ATP + CoA + Propionate <=> ADP + Phosphate + Propionyl-CoA  (cytosol)
   Genes: CALNI_RS04325 and CALNI_RS01435

3. propanoyl-CoA:phosphate propanoyltransferase, EC 2.3.1.-, 2.3.1.222, 2.3.1.8
   Phosphate + Propionyl-CoA <=> CoA + Propionyl phosphate  (cytosol)
   Genes: CALNI_RS03825

4. ATP:propanoate phosphotransferase, EC 2.7.2.1, 2.7.2.15
   ATP + Propionate <=> ADP + Propionyl phosphate  (cytosol)
   Genes: CALNI_RS03820

5. Propionyladenylate:CoA propionyltransferase, EC 6.2.1.1, 6.2.1.17
   CoA + Propionyladenylate => AMP + H+ + Propionyl-CoA  (cytosol)
   Genes: CALNI_RS04325 and CALNI_RS01435

6. (S)-2-Methyl-3-oxopropanoyl-CoA:pyruvate carboxyltransferase, EC 2.1.3.1
   Pyruvate + D-methylmalonyl-CoA => Oxaloacetate + Propionyl-CoA  (cytosol)

Genes: CALNI_RS03825, CALNI_RS04325, CALNI_RS01435, CALNI_RS03820

Subsystem: Propanoate metabolism